One subsystem of S. cerevisiae iND750 (saragcorreia/consensus_tsmm), a genome-scale metabolic model of Saccharomyces cerevisiae S288C: 16 reactions and 17 genes.

- Allantoin + H2O <=> Allantoate + H+ in the cytosol. allantoinase, reversible reaction (EC 3.5.2.5), encoded by DAL1 [YIR027C].
- Allantoate + H2O <=> (-)-Ureidoglycolate + Urea in the cytosol. Allantoate amidinohydrolase, reversible (EC 3.5.3.4), encoded by DAL2 [YIR029W].
- 2 H+ + H2O + (-)-Ureidoglycolate <=> CO2 + Glyoxylate + 2 Ammonium in the cytosol. Ureidoglycolate hydrolase (EC 3.5.3.19), encoded by DAL3 [YIR032C].
- ATP + L-Histidine + tRNA(His) => AMP + L-Histidyl-tRNA(His) + Diphosphate in the mitochondria. histidyl-tRNA synthetase, mitochondrial (EC 6.1.1.21), encoded by HTS1 [YPR033C].
- ATP + alpha-D-Ribose 5-phosphate <=> AMP + H+ + 5-Phospho-alpha-D-ribose 1-diphosphate in the cytosol. phosphoribosylpyrophosphate synthetase (EC 2.7.6.1), encoded by (PRS1 [YKL181W]) or (PRS2 [YER099C]) or (PRS3 [YHL011C]) or (PRS4 [YBL068W]) or (PRS5 [YOL061W]).
- ATP + 5-Phospho-alpha-D-ribose 1-diphosphate => Diphosphate + 1-(5-Phosphoribosyl)-ATP in the cytosol. ATP phosphoribosyltransferase (EC 2.4.2.17), encoded by HIS1 [YER055C].
- H2O + 1-(5-Phosphoribosyl)-ATP => H+ + Diphosphate + 1-(5-Phosphoribosyl)-AMP in the cytosol. phosphoribosyl-ATP pyrophosphatase (EC 3.6.1.31), encoded by HIS4 [YCL030C].
- H2O + 1-(5-Phosphoribosyl)-AMP => 1-(5-Phosphoribosyl)-5-[(5-phosphoribosylamino)methylideneamino]imidazole-4-carboxamide in the cytosol. phosphoribosyl-AMP cyclohydrolase (EC 3.5.4.19), encoded by HIS4 [YCL030C].
- 1-(5-Phosphoribosyl)-5-[(5-phosphoribosylamino)methylideneamino]imidazole-4-carboxamide => 5-[(5-phospho-1-deoxyribulos-1-ylamino)methylideneamino]-1-(5-phosphoribosyl)imidazole-4-carboxamide in the cytosol. _1-(5-phosphoribosyl)-5-[(5-phosphoribosylamino)methylideneamino)imidazole-4-carboxamide isomerase (irreversible) (EC 5.3.1.16), encoded by HIS6 [YIL020C].
- L-Glutamine + 5-[(5-phospho-1-deoxyribulos-1-ylamino)methylideneamino]-1-(5-phosphoribosyl)imidazole-4-carboxamide => 5-Amino-1-(5-Phospho-D-ribosyl)imidazole-4-carboxamide + D-erythro-1-(Imidazol-4-yl)glycerol 3-phosphate + L-Glutamate + H+ in the cytosol. Imidazole-glycerol-3-phosphate synthase (EC 2.4.2.-, 4.1.3.-, 4.3.2.), encoded by HIS7 [YBR248C].
- D-erythro-1-(Imidazol-4-yl)glycerol 3-phosphate => H2O + 3-(Imidazol-4-yl)-2-oxopropyl phosphate in the cytosol. imidazoleglycerol-phosphate dehydratase (EC 4.2.1.19), encoded by HIS3 [YOR202W].
- L-Glutamate + 3-(Imidazol-4-yl)-2-oxopropyl phosphate => 2-Oxoglutarate + L-Histidinol phosphate in the cytosol. histidinol-phosphate transaminase (EC 2.6.1.9), encoded by HIS5 [YIL116W].
- H2O + L-Histidinol phosphate => L-Histidinol + Phosphate in the cytosol. histidinol-phosphatase (EC 3.1.3.15), encoded by HIS2 [YFR025C].
- H2O + L-Histidinol + 2 NAD+ => 3 H+ + L-Histidine + 2 NADH in the cytosol. histidinol dehydrogenase (EC 1.1.1.23), encoded by HIS4 [YCL030C].
- S-Adenosyl-L-methionine + L-Histidine => N(pai)-Methyl-L-histidine + S-Adenosyl-L-homocysteine + H+ in the cytosol. hnRNP arginine N-methyltransferase (EC 2.1.1.-), encoded by HMT1 [YBR034C].
- ATP + L-Histidine + tRNA(His) => AMP + L-Histidyl-tRNA(His) + Diphosphate in the cytosol. Histidyl-tRNA synthetase (EC 6.1.1.21), encoded by HTS1 [YPR033C].

Genes: DAL2, DAL1, HMT1, HIS1, HIS4, HIS2, HTS1, HIS5, HIS7, HIS3, HIS6, PRS1, PRS2, PRS3, PRS4, PRS5, DAL3

Subsystem: Histidine Metabolism